One subsystem of 584657.9 (emmamglass/ProbioticsAndWomensHealth), a genome-scale metabolic model of Intrasporangium chromatireducens Q5-1: 3 reactions and 2 genes.
The model file names no subsystems; reactions are grouped by the subsystem or pathway that their identifiers have in BiGG, VMH, KEGG or MetaCyc, so a group may be only a fragment of its pathway.
The model names genes by KEGG entries, such as ica:Intca_2022. These are probably homologs, not this organism's own genes.

1. octanoyl-[acp]:protein N6-octanoyltransferase, EC 2.3.1.181
   Apoprotein + Octanoyl-ACP <-> Protein N6-(octanoyl)lysine + ACP + H+  (cytosol)
   Genes: ica:Intca_2022

2. ATP:lipoate adenylyltransferase, EC 2.7.7.63
   (R)-Lipoic acid + ATP -> PPi + Lipoyl-AMP  (cytosol)
   Genes: rey:O5Y_12310

3. rxn07585, EC 2.7.7.63
   Lipoyl-AMP + Apoprotein <-> AMP + 2 H+ + Protein N6-(lipoyl)lysine  (cytosol)
   Genes: rey:O5Y_12310

Subsystem: Lipoic acid metabolism